BiGGr 562_5740: Glutamate metabolism
Organism: Escherichia coli (genome 562.5740)
4 reactions and 6 genes.
The model file names no subsystems; reactions are grouped by the subsystem or pathway that their identifiers have in BiGG, VMH, KEGG or MetaCyc, so a group may be only a fragment of its pathway.

- L-glutamine + H2O → L-glutamate(1-) + ammonium in the periplasm. glutaminase (EC 1.4.1.13, 1.4.7.1, 3.5.1.2), encoded by GFGKDHDB_03278.
- L-glutamate(1-) + hydron → gamma-aminobutyric acid + CO2 in the cytosol. Glutamate Decarboxylase (EC 4.1.1.15), encoded by GFGKDHDB_03947 or GFGKDHDB_01657.
- 2-oxoglutarate(2-) + L-glutamine + hydron + NADPH(4-) → 2 L-glutamate(1-) + NADP(3-) in the cytosol. glutamate synthase (NADPH) (EC 1.4.1.13), encoded by GFGKDHDB_03650 and GFGKDHDB_03649.
- ATP(4-) + L-glutamate(1-) + ammonium → ADP(3-) + L-glutamine + hydron + phosphate in the cytosol. glutamine synthetase (EC 6.3.1.2), encoded by GFGKDHDB_04388.

Genes: GFGKDHDB_03947, GFGKDHDB_01657, GFGKDHDB_03278, GFGKDHDB_03650, GFGKDHDB_03649, GFGKDHDB_04388